Reactions with no subsystem in Acetivibrio thermocellus ATCC 27405
Subsystem of Supplementary File 1_model (mcemmsi/System-Biology-Modelling), a genome-scale metabolic model of Acetivibrio thermocellus ATCC 27405. It holds 45 reactions and 36 genes.

1. L-aspartateoxidase (R_ASPO5), EC 1.4.3.16
   asp-l + Fumarate → Iminoaspartate + Succinate  (cytosol)
   Genes: nadB

2. quinolinatesynthase (R_QULNS), EC 4.1.99.-
   Dihydroxyacetone phosphate + Iminoaspartate → H+ + 2 H2O + Phosphate + Quinolinate  (cytosol)
   Genes: nadA

3. nicotinate-nucleotidediphosphorylase(carboxylating) (R_NNDPR), EC 2.4.2.19
   2 H+ + 5-Phospho-alpha-D-ribose 1-diphosphate + Quinolinate → CO2 + Nicotinate D-ribonucleotide + Diphosphate  (cytosol)
   Genes: nadC

4. nicotinate-nucleotideadenylyltransferase (R_NNATr), EC 2.7.7.18
   ATP C10H12N5O13P3 + H+ + Nicotinate D-ribonucleotide ⇌ Deamino-NAD+ + Diphosphate  (cytosol)
   Genes: nadD

5. NADsynthase(nh3) (R_NADS1), EC 6.3.1.5
   ATP C10H12N5O13P3 + Deamino-NAD+ + Ammonium → AMP C10H12N5O7P + H+ + NAD+ + Diphosphate  (cytosol)
   Genes: CTHE_RS01685

6. Nicotinate-nucleotidedimethylbenzimidazolephosphoribosyltransferase (R_NNDMBRT), EC 2.4.2.21
   5,6-Dimethylbenzimidazole + Nicotinate D-ribonucleotide → N1-(5-Phospho-alpha-D-ribosyl)-5,6-dimethylbenzimidazole + H+ + Nicotinate  (cytosol)
   Genes: cobT

7. alpha-ribazole5-phosphatephosphatase (R_RZ5PP), EC 3.1.3.73
   N1-(5-Phospho-alpha-D-ribosyl)-5,6-dimethylbenzimidazole + H2O → Phosphate + N1-(alpha-D-ribosyl)-5,6-dimethylbenzimidazole  (cytosol)
   Genes: cobC

8. Adenosylcobalamin5'-phosphatesynthase (R_ADOCBLS), EC 2.7.8.26
   Adenosine-GDP-cobinamide + N1-(alpha-D-ribosyl)-5,6-dimethylbenzimidazole → Adenosylcobalamin + GMP C10H12N5O8P + H+  (cytosol)
   Genes: cobS

9. NAPRTase (R_NAPRT), EC 2.4.2.11
   H+ + Nicotinate + 5-Phospho-alpha-D-ribose 1-diphosphate → Nicotinate D-ribonucleotide + Diphosphate  (cytosol)
   Genes: CTHE_RS06130

10. purine-nucleosidephosphorylase (R_PNP), EC 2.4.2.1
   Phosphate + N Ribosylnicotinamide C11H15N2O5 ⇌ H+ + Nicotinamide + Alpha-D-Ribose 1-phosphate  (cytosol)
   Genes: CTHE_RS06250 or deoD

11. nicotinamidase (R_NNAM), EC 3.5.1.19
   H2O + Nicotinamide → Nicotinate + Ammonium  (cytosol)

12. NADkinase (R_NADK), EC 2.7.1.23
   ATP C10H12N5O13P3 + NAD+ → ADP C10H12N5O10P2 + H+ + NADP+  (cytosol)
   Genes: CTHE_RS04225

13. nicotinamide-nucleotideadenylyltransferase (R_NMNATr), EC 2.7.7.18
   ATP C10H12N5O13P3 + H+ + NMN C11H14N2O8P ⇌ NAD+ + Diphosphate  (cytosol)
   Genes: nadD

14. _3-methyl-2-oxobutanoatehydroxymethyltransferase (R_MOHMT), EC 2.1.2.11
   3-Methyl-2-oxobutanoate + H2O + 5,10-Methylenetetrahydrofolate → 2-Dehydropantoate + 5,6,7,8-Tetrahydrofolate  (cytosol)
   Genes: panB

15. pantothenatesynthase (R_PANTS), EC 6.3.2.1
   ala-b + ATP C10H12N5O13P3 + pant-r → AMP C10H12N5O7P + H+ + pnto-r + Diphosphate  (cytosol)
   Genes: panC

16. pantothenatekinase (R_PNTK), EC 2.7.1.33
   ATP C10H12N5O13P3 + pnto-r → D-4'-Phosphopantothenate + ADP C10H12N5O10P2 + H+  (cytosol)
   Genes: CTHE_RS13510

17. phosphopantothenate-cysteineligase (R_PPNCL3), EC 6.3.2.5
   D-4'-Phosphopantothenate + ATP C10H12N5O13P3 + cys-l → N-((R)-4-Phosphopantothenoyl)-L-cysteine + AMP C10H12N5O7P + H+ + Diphosphate  (cytosol)
   Genes: coaBC

18. phosphopantothenoylcysteinedecarboxylase (R_PPCDC), EC 4.1.1.36
   N-((R)-4-Phosphopantothenoyl)-L-cysteine + H+ → CO2 + Pantetheine 4'-phosphate  (cytosol)
   Genes: coaBC

19. pantetheine-phosphateadenylyltransferase (R_PTPATi), EC 2.7.7.3
   ATP C10H12N5O13P3 + H+ + Pantetheine 4'-phosphate → Dephospho-CoA + Diphosphate  (cytosol)
   Genes: coaD

20. dephospho-CoAkinase (R_DPCOAK), EC 2.7.1.24
   ATP C10H12N5O13P3 + Dephospho-CoA → ADP C10H12N5O10P2 + CoA + H+  (cytosol)
   Genes: coaE

21. glutamyl-tRNAreductase (R_GLUTRR), EC 1.2.1.70
   L-Glutamyl-tRNA(Glu) + H+ + NADPH → L-Glutamate 1-semialdehyde + NADP+ + TRNA (Glu)  (cytosol)
   Genes: hemA

22. glutamate-1-semialdehydeaminotransferase (R_G1SATi), EC 5.4.3.8
   L-Glutamate 1-semialdehyde → 5-Amino-4-oxopentanoate  (cytosol)
   Genes: hemL

23. Cobinamideadenyltransferase (R_CBIAT), EC 2.5.1.17
   ATP C10H12N5O13P3 + Cobinamide + H+ ⇌ Adenosyl cobinamide + Inorganic triphosphate  (cytosol)
   Genes: CTHE_RS04990

24. Adenosylcobinamidekinase (R_ADOCBIK), EC 2.7.1.156
   Adenosyl cobinamide + ATP C10H12N5O13P3 → Adenosyl cobinamide phosphate + ADP C10H12N5O10P2 + H+  (cytosol)
   Genes: cobU

25. Adenosylcobinamidephosphateguanyltransferase (R_ACBIPGT), EC 2.7.7.62
   Adenosyl cobinamide phosphate + GTP C10H12N5O14P3 + H+ → Adenosine-GDP-cobinamide + Diphosphate  (cytosol)
   Genes: cobU

26. GTPcyclohydrolaseII (R_GTPCII), EC 3.5.4.25
   GTP C10H12N5O14P3 + 3 H2O → 2 5 Diamino 6 hydroxy 4 5 phosphoribosylamino pyrimidine C9H14N5O8P + Formate + 2 H+ + Diphosphate  (cytosol)
   Genes: CTHE_RS00545

27. diaminohydroxyphosphoribosylaminopyrimidinedeaminase (R_DHPPDA), EC 3.5.4.26
   2 5 Diamino 6 hydroxy 4 5 phosphoribosylamino pyrimidine C9H14N5O8P + H+ + H2O → 5-Amino-6-(5'-phosphoribosylamino)uracil + Ammonium  (cytosol)
   Genes: ribD

28. _5-amino-6-(5-phosphoribosylamino)uracilreductase (R_APRAUR), EC 1.1.1.193
   5-Amino-6-(5'-phosphoribosylamino)uracil + H+ + NADPH → 5-Amino-6-(5'-phosphoribitylamino)uracil + NADP+  (cytosol)
   Genes: ribD

29. pyrimidinephosphatase (R_PMDPHT), EC 3.1.3.-
   5-Amino-6-(5'-phosphoribitylamino)uracil + H2O → 4-(1-D-Ribitylamino)-5-aminouracil + Phosphate  (cytosol)

30. riboflavinsynthase (R_RBFSa), EC 2.5.1.9
   4-(1-D-Ribitylamino)-5-aminouracil + 3,4-dihydroxy-2-butanone 4-phosphate → 6,7-Dimethyl-8-(1-D-ribityl)lumazine + 2 H2O + Phosphate  (cytosol)
   Genes: CTHE_RS00540 and ribH

31. riboflavinsynthase (R_RBFSb), EC 2.5.1.9
   2 6,7-Dimethyl-8-(1-D-ribityl)lumazine → 4-(1-D-Ribitylamino)-5-aminouracil + Riboflavin C17H20N4O6  (cytosol)
   Genes: CTHE_RS00540 and ribH

32. riboflavinkinase (R_RBFK), EC 2.7.1.26
   ATP C10H12N5O13P3 + Riboflavin C17H20N4O6 → ADP C10H12N5O10P2 + FMN C17H19N4O9P + H+  (cytosol)
   Genes: CTHE_RS05110

33. FMNadenylyltransferase (R_FMNAT), EC 2.7.7.2
   ATP C10H12N5O13P3 + FMN C17H19N4O9P + H+ → FAD + Diphosphate  (cytosol)
   Genes: CTHE_RS05110

34. _3,4-Dihydroxy-2-butanone-4-phosphatesynthase (R_DB4PS), EC 4.1.99.12
   ru5p-d → 3,4-dihydroxy-2-butanone 4-phosphate + Formate + H+  (cytosol)

35. thiamine-phosphatediphosphorylase (R_TMPPP), EC 2.5.1.3
   2-Methyl-4-amino-5-hydroxymethylpyrimidine diphosphate + 4-Methyl-5-(2-phosphoethyl)-thiazole + H+ → Diphosphate + Thiamin monophosphate  (cytosol)
   Genes: CTHE_RS03125

36. thiaminediphosphokinase (R_TMDPK), EC 2.7.6.2
   ATP C10H12N5O13P3 + Thiamin → AMP C10H12N5O7P + H+ + Thiamine diphosphate  (cytosol)
   Genes: CTHE_RS02990

37. O-Phospho-4-hydroxy-L-threonine:2-oxoglutarateaminotransferase (R_OHPBAT), EC 2.6.1.52
   glu-l + 2-Oxo-3-hydroxy-4-phosphobutanoate ⇌ 2-Oxoglutarate + O-Phospho-4-hydroxy-L-threonine  (cytosol)
   Genes: CTHE_RS01530

38. Pyridoxine5'-phosphatesynthase (R_PDX5PS)
   1-deoxy-D-xylulose 5-phosphate + NAD+ + O-Phospho-4-hydroxy-L-threonine → CO2 + H+ + 2 H2O + NADH + Pyridoxine 5'-phosphate + Phosphate  (cytosol)

39. _8-amino-7-oxononanoatesynthase (R_AOXSr), EC 2.3.1.47
   ala-l + H+ + Pimeloyl-CoA ⇌ 8-Amino-7-oxononanoate + CO2 + CoA  (cytosol)
   Genes: bioF

40. adenosylmethionine-8-amino-7-oxononanoatetransaminase (R_AMAOTr), EC 2.6.1.62
   8-Amino-7-oxononanoate + S-Adenosyl-L-methionine ⇌ S-Adenosyl-4-methylthio-2-oxobutanoate + 7,8-Diaminononanoate  (cytosol)
   Genes: bioA

41. dethiobiotinsynthase (R_DBTSr), EC 6.3.3.3
   ATP C10H12N5O13P3 + CO2 + 7,8-Diaminononanoate ⇌ ADP C10H12N5O10P2 + Dethiobiotin + 3 H+ + Phosphate  (cytosol)
   Genes: bioD

42. biotinsynthase(ala-Lproducing) (R_BTS2), EC 2.8.1.6
   cys-l + Dethiobiotin ⇌ ala-l + Biotin + 2 H+  (cytosol)
   Genes: bioB or hydE

43. biotinsynthase (R_BTSr), EC 2.8.1.6
   Dethiobiotin + Sulfur ⇌ Biotin + 2 H+  (cytosol)
   Genes: bioB or hydE

44. biotinsynthase (R_BTS3r), EC 2.8.1.6
   Dethiobiotin + 2 Sulfur ⇌ Biotin + Hydrogen sulfide  (cytosol)
   Genes: bioB or hydE

45. biotin-[acetyl-CoA-carboxylase]ligase (R_BACCL), EC 6.3.4.15
   ATP C10H12N5O13P3 + Biotin + H+ → Biotinyl 5 AMP C20H27N7O9PS + Diphosphate  (cytosol)
   Genes: CTHE_RS13495

Genes: bioF, bioA, bioB, hydE, bioD, CTHE_RS13495, nadB, CTHE_RS06250, deoD, CTHE_RS06130, nadC, CTHE_RS04225, nadD, nadA, CTHE_RS01685, coaE, CTHE_RS13510, coaBC, panB, coaD, panC, hemA, cobU, cobS, hemL, CTHE_RS04990, ribD, cobT, CTHE_RS00540, ribH, cobC, CTHE_RS05110, CTHE_RS00545, CTHE_RS03125, CTHE_RS02990, CTHE_RS01530